One subsystem of Gemmata_massiliana (AuReMe/HoloInteract), a genome-scale metabolic model of Gemmata massiliana: 4 reactions and 3 genes.

reaction | equation | compartment | EC | gene rule | PMID
rxn02989 | 2-amino-3-carboxymuconate-6-semialdehyde => quinolinate + H2O + H+ | cytosol | - | - | -
carboxylating nicotinate-nucleotide diphosphorylase | 5-phospho-α-D-ribose 1-diphosphate + quinolinate + 2 H+ => β-nicotinate D-ribonucleotide + diphosphate + CO2 | cytosol | - | SOIL9_RS20110 | -
nicotinate-nucleotide adenylyltransferase | β-nicotinate D-ribonucleotide + ATP + H+ => nicotinate adenine dinucleotide + diphosphate | cytosol | - | SOIL9_RS25885 | -
NAD+ synthase (glutamine-hydrolyzing) | ATP + nicotinate adenine dinucleotide + L-glutamine + H2O => H+ + L-glutamate + AMP + diphosphate + NAD+ | cytosol | - | SOIL9_RS35465 | -

Subsystem: NAD biosynthesis from 2-amino-3-carboxymuconate semialdehyde